One subsystem of Burkholderia_cepacia_R1808_SEED_model (yw595/SEED), a genome-scale metabolic model of Burkholderia cepacia: 8 reactions and 7 genes.

reaction | equation | compartment | EC | gene rule | PMID
GTP 7,8-8,9-dihydrolase (pyrophosphate-forming) | 3 H2O + GTP -> PPi + Formate + H+ + 2,5-Diamino-6-(5'-phosphoribosylamino)-4-pyrimidineone | cytosol | 3.5.4.25 | (peg.1777) or (peg.2982) or (peg.3090) | -
2,5-Diamino-6-hydroxy-4-(5-phosphoribosylamino)-pyrimidine | H2O + H+ + 2,5-Diamino-6-(5'-phosphoribosylamino)-4-pyrimidineone -> NH3 + 5-Amino-6--5-phosphoribosylaminouracil | cytosol | 3.5.4.26 | peg.1780 | -
5-amino-6-(5-phosphoribitylamino)uracil:NADP+ 1'-oxidoreductase | NADP + 5-Amino-6--5-phosphoribitylaminouracil <-> NADPH + H+ + 5-Amino-6--5-phosphoribosylaminouracil | cytosol | 1.1.1.193 | peg.1780 | -
3,4-Dihydroxy-2-butanone 4-phosphate synthase | D-Ribulose5-phosphate -> Formate + H+ + 3-4-dihydroxy-2-butanone4-phosphate | cytosol | 4.1.99.12 | (peg.1777) or (peg.2982) | -
6,7-Dimethyl-8-(1-D-ribityl)lumazine:6,7-dimethyl-8-(1-D-ribityl) | 4--1-D-Ribitylamino-5-aminouracil + 3-4-dihydroxy-2-butanone4-phosphate <-> 2 H2O + Phosphate + H+ + 6-7-Dimethyl-8--1-D-ribityllumazine | cytosol | 2.5.1.78 | peg.1776 | -
6,7-Dimethyl-8-(1-D-ribityl)lumazine:6,7-dimethyl-8-(1-D-ribityl) | 2 6-7-Dimethyl-8--1-D-ribityllumazine -> Riboflavin + 4--1-D-Ribitylamino-5-aminouracil | cytosol | 2.5.1.9 | peg.1234 | -
ATP:riboflavin 5'-phosphotransferase | ATP + Riboflavin <-> ADP + FMN | cytosol | 2.7.1.26 | peg.4335 | -
ATP:FMN adenylyltransferase | ATP + FMN -> PPi + FAD | cytosol | 2.7.7.2 | peg.4335 | -

Genes: peg.1234, peg.1777, peg.2982, peg.3090, peg.1776, peg.1780, peg.4335

Subsystem: Riboflavin, FMN and FAD metabolism